One subsystem of AB141P03 (joshamilton/Hamilton_acI_2017), a genome-scale metabolic model of an organism or community that the file does not name: 5 reactions and 6 genes.
The model file names no subsystems; reactions are grouped by the subsystem or pathway that their identifiers have in BiGG, VMH, KEGG or MetaCyc, so a group may be only a fragment of its pathway.

1. S-(2-Hydroxyacyl)glutathione hydrolase, EC 3.1.2.6
   (R)-S-Lactoylglutathione -> GSH + D-Lactate  (cytosol)
   Genes: AB141P03_CDS_1209

2. (S)-Malate:NADP+ oxidoreductase(oxaloacetate-decarboxylating), EC 1.1.1.40
   L-Malate -> Pyruvate  (cytosol)
   Genes: AB141P03_CDS_954

3. (S)-Lactate:ferricytochrome-c 2-oxidoreductase, EC 1.1.2.3
   L-Lactate <-> Pyruvate  (cytosol)
   Genes: AB141P03_CDS_1049 or AB141P03_CDS_1294

4. ATP:pyruvate,orthophosphate phosphotransferase, EC 2.7.9.1
   Pyruvate <-> Phosphoenolpyruvate  (cytosol)
   Genes: AB141P03_CDS_728

5. Orthophosphate:oxaloacetate carboxyl-lyase (phosphorylating), EC 4.1.1.31
   Oxaloacetate <-> Phosphoenolpyruvate  (cytosol)
   Genes: AB141P03_CDS_729

Genes: AB141P03_CDS_1209, AB141P03_CDS_954, AB141P03_CDS_729, AB141P03_CDS_1049, AB141P03_CDS_1294, AB141P03_CDS_728

Subsystem: Pyruvate metabolism